AGORA2 Clostridiales bacterium mt11: Tryptophan metabolism
Organism: Clostridiales bacterium mt11
5 reactions and 6 genes.

1. Acetyl Coenzyme A C-Acetyltransferase (ACACT1r), EC 2.3.1.9
   2 Acetyl-CoA <-> Acetoacetyl-CoA + Coenzyme A  (cytosol)
   Genes: BN2005_RS16025 or BN2005_RS16025

2. indolepyruvate ferredoxin oxidoreductase (IOR)
   Coenzyme A + Oxidized ferredoxin + proton + Indolepyruvate <-> Carbon dioxide + Reduced ferredoxin + S-2-(indol-3-yl)acetyl-CoA  (cytosol)
   Genes: (BN2005_RS02680 or BN2005_RS16620) or (BN2005_RS02675 or BN2005_RS16625)

3. tryptophan synthase (indoleglycerol phosphate) (TRPS1), EC 4.2.1.20
   C-(3-Indolyl)-glycerol 3-phosphate + L-serine -> Glyceraldehyde 3-phosphate + Water + L-tryptophan  (cytosol)
   Genes: BN2005_RS14125

4. (1S,2R)-1-C-(indol-3-yl)glycerol 3-phosphate (TRPS3r), EC 4.2.1.20
   C-(3-Indolyl)-glycerol 3-phosphate <-> Glyceraldehyde 3-phosphate + Indole  (cytosol)
   Genes: BN2005_RS14125

5. tryptophan synthase (indole) (TRPS2), EC 4.2.1.122, 4.2.1.20
   Indole + L-serine -> Water + L-tryptophan  (cytosol)
   Genes: BN2005_RS14125